Pseudomonas_SEED_model (YongNie-PKU/GSMM-models): Glycolysis / Gluconeogenesis
Organism: an organism or community that the file does not name
22 reactions and 46 genes.
The model file names no subsystems; reactions are grouped by the subsystem or pathway that their identifiers have in BiGG, VMH, KEGG or MetaCyc, so a group may be only a fragment of its pathway.

1. ATP oxaloacetate carboxy lyase transphosphorylatingphosphoenolpyruvate forming (rxn00247_c0), EC 4.1.1.49
   ATP + Oxaloacetate => ADP + CO2 + Phosphoenolpyruvate  (cytosol_0)
   Genes: ENSB:TqgkltRj4XzqLFT

2. ITP oxaloacetate carboxy lyase adding ITP phosphoenolpyruvate forming (rxn00519_c0), EC 4.1.1.32
   Oxaloacetate + ITP <=> CO2 + Phosphoenolpyruvate + IDP  (cytosol_0)
   Genes: ENSB:3Nxgq1NtOXavV2r

3. ATP pyruvate 2 O phosphotransferase (rxn00148_c0), EC 2.7.1.40
   ATP + Pyruvate <=> ADP + Phosphoenolpyruvate + H+  (cytosol_0)
   Genes: ENSB:zJ2jq_aPi9g8NTP or ENSB:dF_0XfIz5KJh2bg or ENSB:kAdm1w7Lx3YtEcR

4. 2 phospho D glycerate hydro lyase phosphoenolpyruvate forming (rxn00459_c0), EC 4.2.1.11
   2-Phospho-D-glycerate <=> H2O + Phosphoenolpyruvate  (cytosol_0)
   Genes: ENSB:AP12xXQ4X2qe0RL

5. GTP oxaloacetate carboxy lyase adding GTPphosphoenolpyruvate forming (rxn00305_c0), EC 4.1.1.32
   Oxaloacetate + GTP => CO2 + GDP + Phosphoenolpyruvate  (cytosol_0)
   Genes: ENSB:3Nxgq1NtOXavV2r

6. (S)-Lactate:NAD+ oxidoreductase (rxn00499_c0), EC 1.1.1.27
   NAD + L-Lactate <=> NADH + Pyruvate + H+  (cytosol_0)
   Genes: ENSB:gc2kZB780rQXMEZ or ENSB:gc2kZB780rQXMEZ

7. pyruvate thiamin diphosphate acetaldehydetransferase decarboxylating (rxn00011_c0), EC 1.2.4.1, 2.2.1.6, 4.1.1.1
   Pyruvate + TPP + H+ => CO2 + 2-Hydroxyethyl-ThPP  (cytosol_0)
   Genes: ((ENSB:tYw4TkxLyd_YX22 or ENSB:2-YH4yDLA4lPmQC) and ENSB:DCSSfX0Ffoq9bC9) or ENSB:8z4B_CTRUOv143a

8. 2-(alpha-Hydroxyethyl)thiamine diphosphate:lipoamide (rxn02342_c0), EC 1.2.4.1
   Lipoamide + 2-Hydroxyethyl-ThPP <=> TPP + S-Acetyldihydrolipoamide  (cytosol_0)
   Genes: ENSB:8z4B_CTRUOv143a

9. acetyl-CoA:enzyme N6-(dihydrolipoyl)lysine S-acetyltransferase (rxn01871_c0), EC 2.3.1.12
   Acetyl-CoA + Dihydrolipoamide <=> CoA + S-Acetyldihydrolipoamide  (cytosol_0)
   Genes: ENSB:XRkNg2Wj0yykAtB or ENSB:Ag50NI9ndIyP_4d

10. 2-Phospho-D-glycerate 2,3-phosphomutase (rxn01106_c0), EC 5.4.2.1, 5.4.2.11, 5.4.2.12
   2-Phospho-D-glycerate <=> 3-Phosphoglycerate  (cytosol_0)
   Genes: ENSB:t8iorY9bDErng3S

11. ATP:3-phospho-D-glycerate 1-phosphotransferase (rxn01100_c0), EC 2.7.2.3
   ATP + 3-Phosphoglycerate <=> ADP + 1,3-Bisphospho-D-glycerate  (cytosol_0)
   Genes: ENSB:EwPDug5bhFldZmF

12. D-Glyceraldehyde-3-phosphate:NAD+ oxidoreductase(phosphorylating) (rxn00781_c0), EC 1.2.1.12, 1.2.1.59
   NAD + Phosphate + Glyceraldehyde3-phosphate <=> NADH + H+ + 1,3-Bisphospho-D-glycerate  (cytosol_0)
   Genes: ENSB:R_ELXevL8qoI-yp

13. 3 phospho D glycerate 1 2 phosphomutase (rxn01216_c0), EC 5.4.2.1, 5.4.2.4
   H+ + 1,3-Bisphospho-D-glycerate <=> DPG  (cytosol_0)
   Genes: ENSB:cD4BqpTPH8KEpJr or ENSB:lFDPcwkJBBv_p5o

14. D-Glyceraldehyde-3-phosphate:NADP+ oxidoreductase(phosphorylating) (rxn00782_c0), EC 1.2.1.13, 1.2.1.59
   NADPH + H+ + 1,3-Bisphospho-D-glycerate => NADP + Phosphate + Glyceraldehyde3-phosphate  (cytosol_0)
   Genes: ENSB:yECTaSUk94bNGnY or ENSB:fgKaFCDtikN7QM4

15. D glyceraldehyde 3 phosphate aldose ketose isomerase (rxn00747_c0), EC 5.3.1.1
   Glyceraldehyde3-phosphate <=> Glycerone-phosphate  (cytosol_0)
   Genes: ENSB:N_lan-ERo3JrlVJ

16. Ethanol:NAD+ oxidoreductase (rxn00543_c0), EC 1.1.1.1, 1.1.1.71
   NAD + Ethanol <=> NADH + H+ + Acetaldehyde  (cytosol_0)
   Genes: (ENSB:gsrTBd0j5bq_4HH or ENSB:snwDeJ5Du21QEON or ENSB:vN6vbVxco1ChIK8 or ENSB:B1m-EoOdoK1b9IR or ENSB:pKi5B6yEpBHtYEU or ENSB:yJkC6fBvkFDp3j1 or ENSB:ItLS4TGeJ140uOJ or ENSB:oEhU5TJr2qUQuE9 or ENSB:jxehHzwins37Xn2) or (ENSB:gsrTBd0j5bq_4HH or ENSB:ItLS4TGeJ140uOJ or ENSB:oEhU5TJr2qUQuE9 or ENSB:jxehHzwins37Xn2 or ENSB:yJkC6fBvkFDp3j1 or ENSB:vN6vbVxco1ChIK8 or ENSB:pKi5B6yEpBHtYEU or ENSB:B1m-EoOdoK1b9IR or ENSB:snwDeJ5Du21QEON)

17. Acetaldehyde:NAD+ oxidoreductase (rxn00506_c0), EC 1.2.1.3, 1.2.1.5
   H2O + NAD + Acetaldehyde => NADH + Acetate + 2 H+  (cytosol_0)
   Genes: ENSB:6oyIBZUYpSvnXc3 or ENSB:1RW2A54akGHpZNy or ENSB:8Q7-iTIONwn9Tju or ENSB:nsUcPu6pHuDV6Cs or ENSB:PwGPiPMU5P5ECVj or ENSB:cvJtXze1g_wYa7i or ENSB:aT86pMj2N4Monb3 or ENSB:KwThR248wSdX-AX or ENSB:lde7IiTHxbGjAi3

18. alpha-D-Glucose 1-phosphate 1,6-phosphomutase (rxn00704_c0), EC 5.4.2.2, 5.4.2.5
   Glucose-1-phosphate <=> D-glucose-6-phosphate  (cytosol_0)
   Genes: (ENSB:lFDPcwkJBBv_p5o or ENSB:s_vixUJqAhfWrSb) or ENSB:5rOzLqYURqNcGlU

19. alpha-D-Glucose 6-phosphate ketol-isomerase (rxn01977_c0), EC 5.1.3.15, 5.3.1.9
   D-glucose-6-phosphate <=> beta-D-Glucose 6-phosphate  (cytosol_0)
   Genes: ENSB:hq2wXzQVs6MztKs or ENSB:HrM7wtx_9iyw_KP

20. beta-D-Glucose 6-phosphate ketol-isomerase (rxn02380_c0), EC 5.3.1.9
   beta-D-Glucose 6-phosphate <=> D-fructose-6-phosphate  (cytosol_0)
   Genes: ENSB:HrM7wtx_9iyw_KP or ENSB:hq2wXzQVs6MztKs

21. ATP beta D glucose 6 phosphotransferase (rxn01169_c0), EC 2.7.1.1, 2.7.1.2
   ATP + beta-D-Glucose <=> ADP + H+ + beta-D-Glucose 6-phosphate  (cytosol_0)
   Genes: ENSB:MLb7rdADBGWFD93

22. D glucose 1 epimerase (rxn01171_c0), EC 5.1.3.3
   D-Glucose <=> beta-D-Glucose  (cytosol_0)
   Genes: ENSB:MGRritBKo8Xgo8u or ENSB:1ald2p5PSQTpsvo